One subsystem of Rhizobium leguminosarum bv. viciae 3841 (ModelSEED/ProjectNotebooks), a genome-scale metabolic model of Rhizobium johnstonii 3841: 12 reactions and 28 genes.
The model file names no subsystems; reactions are grouped by the subsystem or pathway that their identifiers have in BiGG, VMH, KEGG or MetaCyc, so a group may be only a fragment of its pathway.

1. D-Glucosamine 1-phosphate 1,6-phosphomutase, EC 5.4.2.10
   D-Glucosamine1-phosphate <=> D-Glucosamine phosphate  (cytosol)
   Genes: peg_4093

2. D-Glucosamine-6-phosphate ketol-isomerase(deaminating), EC 3.5.99.6
   H2O + D-Glucosamine phosphate => D-fructose-6-phosphate + NH3  (cytosol)
   Genes: peg_4738 or peg_3938 or peg_5955

3. N-Acetyl-D-glucosamine-6-phosphate amidohydrolase, EC 3.5.1.25
   N-Acetyl-D-glucosamine 6-phosphate + H2O <=> D-Glucosamine phosphate + Acetate  (cytosol)
   Genes: peg_4737

4. Acetyl-CoA:D-glucosamine-1-phosphate N-acetyltransferase, EC 2.3.1.157
   Acetyl-CoA + D-Glucosamine1-phosphate => CoA + H+ + N-Acetyl-D-glucosamine1-phosphate  (cytosol)
   Genes: peg_2460

5. UTP:N-acetyl-alpha-D-glucosamine-1-phosphate uridylyltransferase, EC 2.7.7.23
   UTP + N-Acetyl-D-glucosamine1-phosphate <=> UDP-N-acetylglucosamine + PPi  (cytosol)
   Genes: peg_2460

6. UDP-N-acetyl-D-glucosamine 4-epimerase, EC 5.1.3.2, 5.1.3.7
   UDP-N-acetylglucosamine <=> UDP-N-acetyl-D-galactosamine  (cytosol)
   Genes: peg_4797 or peg_4105 or peg_3413 or peg_597 or peg_6476 or peg_91 or peg_4131 or peg_7121 or peg_858 or peg_645 or peg_1843 or peg_5834 or peg_5815

7. Phosphoenolpyruvate:UDP-N-acetyl-D-glucosamine, EC 2.5.1.7
   UDP-N-acetylglucosamine + Phosphoenolpyruvate <=> H+ + Phosphate + UDP-N-acetylglucosamine enolpyruvate  (cytosol)
   Genes: peg_653

8. UDP-N-acetylmuramate:NADP+ oxidoreductase, EC 1.1.1.158, 1.3.1.98
   H+ + NADPH + UDP-N-acetylglucosamine enolpyruvate => NADP + UDP-MurNAc  (cytosol)
   Genes: peg_3414

9. CDPglucose 4,6-hydro-lyase, EC 4.2.1.45
   CDP-glucose => CDP-4-dehydro-6-deoxy-D-glucose + H2O  (cytosol)
   Genes: peg_269

10. Hexosaminidase, EC 3.2.1.52
   Chitobiose + H2O <=> 2 N-Acetyl-D-glucosamine  (cytosol)
   Genes: peg_5589 or peg_4360 or peg_4626

11. ATP:N-acetyl-D-glucosamine 6-phosphotransferase, EC 2.7.1.59
   ATP + N-Acetyl-D-glucosamine <=> N-Acetyl-D-glucosamine 6-phosphate + ADP  (cytosol)
   Genes: peg_3468 or peg_5959

12. N-Acyl-D-glucosamine 2-epimerase, EC 2.7.1.59, 5.1.3.8
   N-Acetyl-D-glucosamine <=> N-Acetyl-D-mannosamine  (cytosol)
   Genes: peg_3471

Subsystem: Amino sugar and nucleotide sugar metabolism